L-methionine degradation II in an organism or community that the file does not name
Subsystem of MGYG000313469.gff (ParkinsonLab/ChickenGIT_modeling), a genome-scale metabolic model of an organism or community that the file does not name. It holds 4 reactions and 2 genes.

1. L-methionine methanethiol-lyase (deaminating;2-oxobutanoate-forming), EC 4.4.1.11
   H2O + L-Methionine -> NH3 + MTTL + 2-Oxobutyrate  (cytosol)
   Genes: MGYG000313469_136_334_1581 or MGYG000313469_3_14044_15282

2. Selenomethionine methanethiol-lyase (deaminating), EC 4.4.1.11
   H2O + Selenomethionine <-> NH3 + 2-Oxobutyrate + Methaneselenol  (cytosol)
   Genes: MGYG000313469_136_334_1581 or MGYG000313469_3_14044_15282

3. L-methionine methanethiol-lyase, EC 4.4.1.11
   L-Methionine <-> MTTL + 2-Aminobut-2-enoate  (cytosol)
   Genes: MGYG000313469_136_334_1581 or MGYG000313469_3_14044_15282

4. 2-Aminobut-2-enoate aminohydrolase (spontaneous), EC 4.4.1.11
   H2O + 2-Aminobut-2-enoate -> NH3 + 2-Oxobutyrate  (cytosol)
   Genes: MGYG000313469_136_334_1581 or MGYG000313469_3_14044_15282

Genes: MGYG000313469_136_334_1581, MGYG000313469_3_14044_15282